One subsystem of iE2348C_1286 (pascalaldo/bigg_models_data), a genome-scale metabolic model of an organism or community that the file does not name: 15 reactions and 10 genes.
The model file names no subsystems; reactions are grouped by the subsystem or pathway that their identifiers have in BiGG, VMH, KEGG or MetaCyc, so a group may be only a fragment of its pathway.

1. murein polymerizing transglycosylase
   2 Undecaprenyl-diphospho-N-acetylmuramoyl-(N-acetylglucosamine)-L-ala-D-glu-meso-2,6-diaminopimeloyl-D-ala-D-ala [cytosol] => 2 H+ [cytosol] + two linked disacharide pentapeptide murein units (uncrosslinked, middle of chain) [periplasm] + 2 Undecaprenyl diphosphate [cytosol]
   Genes: (E2348C_3640 and E2348C_1159) or (E2348C_0152 and E2348C_1159) or (E2348C_1159 and E2348C_2802)

2. murein crosslinking transpeptidase 1A:(A2pm->D-ala) (periplasm)
   two linked disacharide pentapeptide murein units (uncrosslinked, middle of chain) => D-Alanine + two disacharide linked murein units, pentapeptide crosslinked tetrapeptide (A2pm->D-ala) (middle of chain)  (periplasm)
   Genes: E2348C_0089 or E2348C_0535 or E2348C_0152 or E2348C_3640

3. murein D,D-carboxypeptidase (murein5px4p) (periplasm), EC 3.4.16.4
   H2O + two disacharide linked murein units, pentapeptide crosslinked tetrapeptide (A2pm->D-ala) (middle of chain) => D-Alanine + two disacharide linked murein units, tetrapeptide corsslinked tetrapeptide (A2pm->D-ala) (middle of chain)  (periplasm)
   Genes: E2348C_0532 or E2348C_3461 or E2348C_0790 or E2348C_2152

4. murein L,D-carboxypeptidase (murein5px4p) (periplasm), EC 3.4.17.13
   H2O + two disacharide linked murein units, pentapeptide crosslinked tetrapeptide (A2pm->D-ala) (middle of chain) => D-Alanyl-D-alanine + two disacharide linked murein units, tripeptide crosslinked tetrapeptide (A2pm->D-ala) (middle of chain)  (periplasm)

5. murein crosslinking transpeptidase 1B:(A2pm->A2pm) (periplasm)
   two linked disacharide pentapeptide murein units (uncrosslinked, middle of chain) => D-Alanyl-D-alanine + two disacharide linked murein units, pentapeptide corsslinked tripeptide (A2pm->A2pm) (middle of chain)  (periplasm)
   Genes: E2348C_0152 or E2348C_3640

6. murein L,D-carboxypeptidase (murein5px3p) (periplasm), EC 3.4.17.13
   H2O + two disacharide linked murein units, pentapeptide corsslinked tripeptide (A2pm->A2pm) (middle of chain) => D-Alanyl-D-alanine + two disacharide linked murein units, tripeptide crosslinked tripeptide (A2pm->A2pm) (middle of chain)  (periplasm)

7. murein D,D-carboxypeptidase (murein5p5p) (periplasm), EC 3.4.16.4
   H2O + two linked disacharide pentapeptide murein units (uncrosslinked, middle of chain) => D-Alanine + two linked disacharide pentapeptide and tetrapeptide murein units (uncrosslinked, middle of chain)  (periplasm)
   Genes: E2348C_0532 or E2348C_3461 or E2348C_0790 or E2348C_2152

8. murein D,D-carboxypeptidase (murein5p4p) (periplasm), EC 3.4.16.4
   H2O + two linked disacharide pentapeptide and tetrapeptide murein units (uncrosslinked, middle of chain) => D-Alanine + two linked disacharide tetrapeptide murein units (uncrosslinked, middle of chain)  (periplasm)
   Genes: E2348C_0532 or E2348C_3461 or E2348C_0790 or E2348C_2152

9. murein L,D-carboxypeptidase (murein4p4p) (periplasm), EC 3.4.17.13
   H2O + two linked disacharide tetrapeptide murein units (uncrosslinked, middle of chain) => D-Alanine + two linked disacharide tetrapeptide and tripeptide murein units (uncrosslinked, middle of chain)  (periplasm)

10. murein L,D-carboxypeptidase (murein4p3p) (periplasm), EC 3.4.17.13
   H2O + two linked disacharide tetrapeptide and tripeptide murein units (uncrosslinked, middle of chain) => D-Alanine + two linked disacharide tripeptide murein units (uncrosslinked, middle of chain)  (periplasm)

11. murein L,D-carboxypeptidase (murein5p5p) (periplasm), EC 3.4.17.13
   H2O + two linked disacharide pentapeptide murein units (uncrosslinked, middle of chain) => D-Alanyl-D-alanine + two linked disacharide pentapeptide and tripeptide murein units (uncrosslinked, middle of chain)  (periplasm)

12. murein D,D-carboxypeptidase (murein5p3p) (periplasm), EC 3.4.16.4
   H2O + two linked disacharide pentapeptide and tripeptide murein units (uncrosslinked, middle of chain) => D-Alanine + two linked disacharide tetrapeptide and tripeptide murein units (uncrosslinked, middle of chain)  (periplasm)
   Genes: E2348C_0532 or E2348C_3461 or E2348C_0790 or E2348C_2152

13. murein polymerizing transglycosylase 2 (three linked units)
   two linked disacharide pentapeptide murein units (uncrosslinked, middle of chain) [periplasm] + Undecaprenyl-diphospho-N-acetylmuramoyl-(N-acetylglucosamine)-L-ala-D-glu-meso-2,6-diaminopimeloyl-D-ala-D-ala [cytosol] => H+ [cytosol] + three linked disacharide pentapeptide murein units (uncrosslinked, middle of chain) [periplasm] + Undecaprenyl diphosphate [cytosol]
   Genes: (E2348C_3640 and E2348C_1159) or (E2348C_0152 and E2348C_1159) or (E2348C_1159 and E2348C_2802)

14. murein crosslinking transpeptidase 1A:(A2pm->D-ala) (periplasm)
   three linked disacharide pentapeptide murein units (uncrosslinked, middle of chain) => 2 D-Alanine + three disacharide linked murein units (pentapeptide crosslinked tetrapeptide (A2pm->D-ala) tetrapeptide corsslinked tetrapeptide (A2pm->D-ala)) (middle of chain)  (periplasm)
   Genes: E2348C_0089 or E2348C_0535 or E2348C_3640 or E2348C_0152

15. murein D,D-carboxypeptidase (murein5px4px4p) (periplasm), EC 3.4.16.4
   H2O + three disacharide linked murein units (pentapeptide crosslinked tetrapeptide (A2pm->D-ala) tetrapeptide corsslinked tetrapeptide (A2pm->D-ala)) (middle of chain) => D-Alanine + three disacharide linked murein units (tetrapeptide crosslinked tetrapeptide (A2pm->D-ala) & tetrapeptide corsslinked tetrapeptide (A2pm->D-ala)) (middle of chain)  (periplasm)
   Genes: E2348C_0532 or E2348C_3461 or E2348C_0790 or E2348C_2152

Subsystem: Murein Biosynthesis